OptFlux repository model iJN746: Homogentisate Pathway
Organism: Pseudomonas putida KT2440
7 reactions and 8 genes.

- 3-(4-Hydroxyphenyl)pyruvate + O2 -> CO2 + Homogentisate in the cytoplasm. 4-Hydroxyphenylpyruvate:oxygen oxidoreductase (EC 1.13.11.27), encoded by PP_3433.
- Homogentisate + O2 -> 4-Maleylacetoacetate + H+ in the cytoplasm. Homogentisate:oxygen 1,2-oxidoreductase (decyclizing) (EC 1.13.11.5), encoded by PP_4621.
- 4-Maleylacetoacetate -> 4-Fumarylacetoacetate in the cytoplasm. maleylacetoacetate isomerase (EC 5.2.1.2), encoded by PP_4619.
- 4-Fumarylacetoacetate + H2O -> Acetoacetate + Fumarate + H+ in the cytoplasm. fumarylacetoacetase (EC 3.7.1.2), encoded by PP_4620.
- 6,7-Dihydrobiopterin + H+ + Nicotinamide adenine dinucleotide - reduced -> Nicotinamide adenine dinucleotide + Tetrahydrobiopterin in the cytoplasm. 6,7-dihydropteridine reductase (EC 1.5.1.34), encoded by PP_2432.
- O2 + L-Phenylalanine + Tetrahydrobiopterin -> 6,7-Dihydrobiopterin + H2O + L-Tyrosine in the cytoplasm. L-Phenylalanine,tetrahydrobiopterin:oxygen oxidoreductase (4-hydroxylating) (EC 1.14.16.1, 1.14.16.4), encoded by PP_4490.
- 2-Oxoglutarate + L-Tyrosine <-> 3-(4-Hydroxyphenyl)pyruvate + L-Glutamate in the cytoplasm. tyrosine transaminase (EC 2.6.1.1, 2.6.1.5, 2.6.1.57), encoded by PP_1972 or PP_3590.